Sulfur cycle - Aotus nancymaae (Ma's night monkey)
KEGG pathway anan01320
Organism: Aotus nancymaae (Ma's night monkey) (Eukaryotes > Animals > Mammals > Primates)
Genes are placed on KEGG's reference pathway by orthology. The organism may not use every step.
Class: Pathway map

Reactions:
Sulfate => Adenylyl sulfate. ATP + Sulfate <=> Diphosphate + Adenylyl sulfate (R00529, EC 2.7.7.4). Catalysed by 3'-phosphoadenosine 5'-phosphosulfate synthase: PAPSS1 (105706243), PAPSS2 (105727587).
Adenylyl sulfate => 3'-Phosphoadenylyl sulfate. ATP + Adenylyl sulfate <=> ADP + 3'-Phosphoadenylyl sulfate (R00509, EC 2.7.1.25). Catalysed by 3'-phosphoadenosine 5'-phosphosulfate synthase: PAPSS1, PAPSS2.
